Nucleotide salvage pathway in Mycobacterium abscessus 5S 1215
Subsystem of AGORA2 Mycobacterium abscessus 5S 1215, a genome-scale metabolic model of Mycobacterium abscessus 5S 1215, version 2.01. It holds 4 reactions and 4 genes.
Reactions are grouped by the subsystem they have in other AGORA2 strains.

1. Adenine Phosphoribosyltransferase, EC 2.4.2.7, 2.4.2.8
   Adenine + 5-Phospho-alpha-D-ribose 1-diphosphate -> AMP + Diphosphate  (cytoplasm)
   Genes: HJ84_RS02420

2. Guanine Phosphoribosyltransferase, EC 2.4.2.22, 2.4.2.7, 2.4.2.8
   Guanine + 5-Phospho-alpha-D-ribose 1-diphosphate -> GMP + Diphosphate  (cytoplasm)
   Genes: HJ84_RS24230

3. Hypoxanthine Phosphoribosyltransferase (Hypoxanthine), EC 2.4.2.8
   Hypoxanthine + 5-Phospho-alpha-D-ribose 1-diphosphate -> IMP + Diphosphate  (cytoplasm)
   Genes: HJ84_RS24230

4. uracil phosphoribosyltransferase, EC 2.4.2.9
   5-Phospho-alpha-D-ribose 1-diphosphate + uracil -> Diphosphate + UMP  (cytoplasm)
   Genes: (HJ84_RS02655 or HJ84_RS10760) and HJ84_RS02655